One subsystem of iBsu1147_modify-checkpoint (tibbdc/ecBSU1), a genome-scale metabolic model of Bacillus subtilis subsp. subtilis str. 168: 7 reactions and 8 genes.
The model file names no subsystems; reactions are grouped by the subsystem or pathway that their identifiers have in BiGG, VMH, KEGG or MetaCyc, so a group may be only a fragment of its pathway.

- H+ + HCO3- <-> CO2 + H2O in the cytosol. Carbonic anhydrase (EC 4.2.1.1), encoded by ytiB [BSU30690] or yvdA [BSU34670].
- Butanoyl-CoA + H+ + Orthophosphate <-> Butanoylphosphate + CoA in the cytosol. Phosphate butyryltransferase (EC 2.3.1.19), encoded by ptb [BSU24090].
- (R)-3-Hydroxybutanoate + NAD+ <-> Acetoacetate + H+ + NADH in the cytosol. D-beta-hydroxybutyrate dehydrogenase (EC 1.1.1.30), encoded by yxjF [BSU38970].
- Butanoic acid + ATP + H+ -> ADP + Butanoylphosphate in the cytosol. Butyrate kinase (EC 2.7.2.7), encoded by buk [BSU24070].
- Acetoacetyl-CoA + H+ + NADPH -> (S)-3-Hydroxybutanoyl-CoA + NADP+ in the cytosol. 3-hydroxyacyl-CoA dehydrogenase (EC 1.1.1.35)|3-hydroxybutyryl-CoA dehydrogenase (EC 1.1.1.157), encoded by mmgB [BSU24160].
- Butanal + H+ + NADH <-> 1-Butanol + NAD+ in the cytosol. NADH-dependent butanol dehydrogenase B (EC 1.1.1.-);NADH-dependent butanol dehydrogenase A (EC 1.1.1.-)(BSU31370), encoded by bdhK [BSU31360] or bdhJ [BSU31370].
- Acetoin <-> (S)-acetoin in the cytosol. (R)-Acetoin racemase, no gene assigned.

Subsystem: Butanoate metabolism